A KEGG organism pathway
Organism: Salmonella enterica subsp. enterica serovar Typhi Ty21a (Prokaryotes > Bacteria > Enterobacteria > Salmonella) (part 4 of 10)
Derived from the reference map by orthology, which does not show that the pathway is active here.

Reaction sequence 29
5) UDP-N-acetyl-alpha-D-glucosamine <=> UDP-N-acetyl-3-(1-carboxyvinyl)-D-glucosamine. Phosphoenolpyruvate + UDP-N-acetyl-alpha-D-glucosamine <=> UDP-N-acetyl-3-(1-carboxyvinyl)-D-glucosamine + Orthophosphate (R00660, EC 2.5.1.7). Catalysed by UDP-N-acetylglucosamine 1-carboxyvinyltransferase: TY21A_16340.
6) UDP-N-acetyl-3-(1-carboxyvinyl)-D-glucosamine <=> UDP-N-acetylmuramate. UDP-N-acetylmuramate + NAD+ <=> UDP-N-acetyl-3-(1-carboxyvinyl)-D-glucosamine + NADH + H+ (R03191, EC 1.3.1.98). Catalysed by UDP-N-acetylmuramate dehydrogenase: murB (TY21A_17630). Alternatively: UDP-N-acetylmuramate + NADP+ <=> UDP-N-acetyl-3-(1-carboxyvinyl)-D-glucosamine + NADPH + H+ (R03192, EC 1.3.1.98). Catalysed by UDP-N-acetylmuramate dehydrogenase: murB.

Reaction sequence 30 (genes listed for only part of it)
1) Oxaloacetate + Propanoyl-CoA <=> 2-Methylcitrate. 2-Methylcitrate + CoA <=> Propanoyl-CoA + Oxaloacetate + H2O (R00931, EC 2.3.3.5). Catalysed by 2-methylcitrate synthase: TY21A_12670.
2) 2-Methylcitrate <=> 2-Methyl-trans-aconitate. Reaction R11263. No gene is listed for this step.
3) 2-Methyl-trans-aconitate <=> (Z)-But-2-ene-1,2,3-tricarboxylate. Reaction R11264. No gene is listed for this step.
* Alternative to steps 2-3: 2-Methylcitrate <=> (Z)-But-2-ene-1,2,3-tricarboxylate. 2-Methylcitrate <=> (Z)-But-2-ene-1,2,3-tricarboxylate + H2O (R04424, EC 4.2.1.79). Catalysed by 2-methylcitrate dehydratase: prpD (TY21A_12665).
4) (Z)-But-2-ene-1,2,3-tricarboxylate <=> (2S,3R)-3-Hydroxybutane-1,2,3-tricarboxylate. (2S,3R)-3-Hydroxybutane-1,2,3-tricarboxylate <=> (Z)-But-2-ene-1,2,3-tricarboxylate + H2O (R04425, EC 4.2.1.99). Catalysed by aconitate hydratase 2 / 2-methylisocitrate dehydratase: TY21A_00845; aconitate hydratase A / 2-methylisocitrate dehydratase: TY21A_08240.
5) (2S,3R)-3-Hydroxybutane-1,2,3-tricarboxylate <=> Succinate. (2S,3R)-3-Hydroxybutane-1,2,3-tricarboxylate <=> Pyruvate + Succinate (R00409, EC 4.1.3.30). Catalysed by isocitrate/methylisocitrate lyase: TY21A_20910; methylisocitrate lyase: prpB (TY21A_12675).
6) Succinate <=> Fumarate. Reaction R02164 (sdhA, sdhB, sdhC, sdhD, TY21A_22370, TY21A_22365, TY21A_22360, TY21A_22355), as in step 8 of reaction sequence 6.
7) Fumarate <=> (S)-Malate. Reaction R01082 (TY21A_06390, TY21A_06775, TY21A_21400, fumC), as in step 9 of reaction sequence 6.
8) (S)-Malate <=> Oxaloacetate. Reaction R00342 (TY21A_16605), as in step 10 of reaction sequence 6.

Reaction sequence 31
1) Chorismate <=> Anthranilate. Chorismate + Ammonia <=> Anthranilate + Pyruvate + H2O (R00985, EC 4.1.3.27). Catalysed by anthranilate synthase component I: TY21A_08305; anthranilate synthase/phosphoribosyltransferase: TY21A_08310. Alternatively: Chorismate + L-Glutamine <=> Anthranilate + Pyruvate + L-Glutamate (R00986, EC 4.1.3.27). Catalysed by anthranilate synthase component I: TY21A_08305; anthranilate synthase/phosphoribosyltransferase: TY21A_08310.
2) Anthranilate <=> N-(5-Phospho-D-ribosyl)anthranilate. N-(5-Phospho-D-ribosyl)anthranilate + Diphosphate <=> Anthranilate + 5-Phospho-alpha-D-ribose 1-diphosphate (R01073, EC 2.4.2.18). Catalysed by anthranilate synthase/phosphoribosyltransferase: TY21A_08310.
3) N-(5-Phospho-D-ribosyl)anthranilate <=> 1-(2-Carboxyphenylamino)-1-deoxy-D-ribulose 5-phosphate (R03509, EC 5.3.1.24). Catalysed by indole-3-glycerol phosphate synthase / phosphoribosylanthranilate isomerase: TY21A_08315.
4) 1-(2-Carboxyphenylamino)-1-deoxy-D-ribulose 5-phosphate <=> Indoleglycerol phosphate. 1-(2-Carboxyphenylamino)-1-deoxy-D-ribulose 5-phosphate <=> Indoleglycerol phosphate + CO2 + H2O (R03508, EC 4.1.1.48). Catalysed by indole-3-glycerol phosphate synthase / phosphoribosylanthranilate isomerase: TY21A_08315.
5) Indoleglycerol phosphate <=> L-Tryptophan. L-Serine + Indoleglycerol phosphate <=> L-Tryptophan + D-Glyceraldehyde 3-phosphate + H2O (R02722, EC 4.2.1.20). Catalysed by tryptophan synthase alpha chain: trpA (TY21A_08325); tryptophan synthase beta chain: TY21A_08320.

Reaction sequence 32
1) L-Glutamine <=> Carbamoyl phosphate. 2 ATP + L-Glutamine + HCO3- + H2O <=> 2 ADP + Orthophosphate + L-Glutamate + Carbamoyl phosphate (R00575, EC 6.3.5.5). Catalysed by carbamoyl-phosphate synthase large subunit: carB (TY21A_00350); carbamoyl-phosphate synthase small subunit: TY21A_00345.
2) Carbamoyl phosphate <=> N-Carbamoyl-L-aspartate. Carbamoyl phosphate + L-Aspartate <=> Orthophosphate + N-Carbamoyl-L-aspartate (R01397, EC 2.1.3.2). Catalysed by aspartate carbamoyltransferase catalytic subunit: pyrB (TY21A_22870); aspartate carbamoyltransferase regulatory subunit: TY21A_22865.
3) N-Carbamoyl-L-aspartate <=> (S)-Dihydroorotate. (S)-Dihydroorotate + H2O <=> N-Carbamoyl-L-aspartate (R01993, EC 3.5.2.3). Catalysed by dihydroorotase: TY21A_08930, TY21A_22790.
4) (S)-Dihydroorotate <=> Orotate. (S)-Dihydroorotate + Quinone <=> Orotate + Hydroquinone (R01868, EC 1.3.5.2). Catalysed by dihydroorotate dehydrogenase: TY21A_09490.
5) Orotate + 5-Phospho-alpha-D-ribose 1-diphosphate <=> Orotidine 5'-phosphate. Orotidine 5'-phosphate + Diphosphate <=> Orotate + 5-Phospho-alpha-D-ribose 1-diphosphate (R01870, EC 2.4.2.10). Catalysed by orotate phosphoribosyltransferase: pyrE (TY21A_19235).
6) Orotidine 5'-phosphate <=> UMP. Orotidine 5'-phosphate <=> UMP + CO2 (R00965, EC 4.1.1.23). Catalysed by orotidine-5'-phosphate decarboxylase: TY21A_08215.

Reaction sequence 33
1) Acetyl-CoA + Oxaloacetate <=> Citrate. Reaction R00351 (gltA, TY21A_12670), as in step 1 of reaction sequence 6.
2) Citrate <=> cis-Aconitate. Reaction R01325 (TY21A_08240, TY21A_00845), as in step 2 of reaction sequence 6.
3) cis-Aconitate <=> Isocitrate. Reaction R01900 (TY21A_08240, TY21A_00845), as in step 2 of reaction sequence 6.
4) Isocitrate <=> Glyoxylate. Isocitrate <=> Succinate + Glyoxylate (R00479, EC 4.1.3.1). Catalysed by isocitrate/methylisocitrate lyase: TY21A_20910.
5) Acetyl-CoA + Glyoxylate <=> (S)-Malate. (S)-Malate + CoA <=> Acetyl-CoA + H2O + Glyoxylate (R00472, EC 2.3.3.9). Catalysed by malate synthase: TY21A_20905.
6) (S)-Malate <=> Oxaloacetate. Reaction R00342 (TY21A_16605), as in step 10 of reaction sequence 6.

Reaction sequence 34
1) UDP-glucose <=> UDP-glucuronate. UDP-glucose + H2O + 2 NAD+ <=> UDP-glucuronate + 2 NADH + 2 H+ (R00286, EC 1.1.1.22). Catalysed by UDPglucose 6-dehydrogenase: TY21A_04020.
2) UDP-glucuronate <=> UDP-L-Ara4O. UDP-glucuronate + NAD+ <=> UDP-L-Ara4O + CO2 + NADH + H+ (R07658, EC 1.1.1.305). Catalysed by UDP-4-amino-4-deoxy-L-arabinose formyltransferase / UDP-glucuronic acid dehydrogenase (UDP-4-keto-hexauronic acid decarboxylating): TY21A_02870.
3) UDP-L-Ara4O <=> UDP-L-Ara4N. UDP-L-Ara4O + L-Glutamate <=> UDP-L-Ara4N + 2-Oxoglutarate (R07659, EC 2.6.1.87). Catalysed by UDP-4-amino-4-deoxy-L-arabinose-oxoglutarate aminotransferase: TY21A_02880.
4) UDP-L-Ara4N <=> UDP-L-Ara4FN. 10-Formyltetrahydrofolate + UDP-L-Ara4N <=> Tetrahydrofolate + UDP-L-Ara4FN (R07660, EC 2.1.2.13). Catalysed by UDP-4-amino-4-deoxy-L-arabinose formyltransferase / UDP-glucuronic acid dehydrogenase (UDP-4-keto-hexauronic acid decarboxylating): TY21A_02870.
5) UDP-L-Ara4FN <=> Undecaprenyl phosphate alpha-L-Ara4FN. UDP-L-Ara4FN + di-trans,poly-cis-Undecaprenyl phosphate <=> Undecaprenyl phosphate alpha-L-Ara4FN + UDP (R07661, EC 2.4.2.53). Catalysed by undecaprenyl-phosphate 4-deoxy-4-formamido-L-arabinose transferase: TY21A_02875.
6) Undecaprenyl phosphate alpha-L-Ara4FN <=> Undecaprenyl phosphate alpha-L-Ara4N. Undecaprenyl phosphate alpha-L-Ara4FN + H2O <=> Undecaprenyl phosphate alpha-L-Ara4N + Formate (R07662, EC 3.5.1.-). Catalysed by undecaprenyl phosphate-alpha-L-ara4FN deformylase: TY21A_02865.

Reaction sequence 35
1) D-Glucose 1-phosphate <=> ADP-glucose. ATP + D-Glucose 1-phosphate <=> Diphosphate + ADP-glucose (R00948, EC 2.7.7.27). Catalysed by glucose-1-phosphate adenylyltransferase: glgC (TY21A_20265).
2) ADP-glucose <=> Amylose. ADP-glucose + Amylose <=> ADP + Amylose (R02421, EC 2.4.1.21). Catalysed by starch synthase: glgA (TY21A_20270).
3) Amylose <=> Starch (R02110, EC 2.4.1.18). Catalysed by 1,4-alpha-glucan branching enzyme: TY21A_20255.
4) Starch <=> Maltodextrin. Starch + n H2O <=> (n+1) Maltodextrin (R11261, EC 3.2.1.68). Catalysed by isoamylase: TY21A_07480.
5) Maltodextrin <=> 1-alpha-D-[(1->4)-alpha-D-Glucosyl](n-1)-alpha-D-glucopyranoside (R01824, EC 5.4.99.15). Catalysed by (1->4)-alpha-D-glucan 1-alpha-D-glucosylmutase: TY21A_07485.
6) 1-alpha-D-[(1->4)-alpha-D-Glucosyl](n-1)-alpha-D-glucopyranoside <=> alpha,alpha-Trehalose. 1-alpha-D-[(1->4)-alpha-D-Glucosyl](n-1)-alpha-D-glucopyranoside + H2O <=> alpha,alpha-Trehalose + Maltodextrin (R11256, EC 3.2.1.141). Catalysed by maltooligosyltrehalose trehalohydrolase: TY21A_07490.

Reaction sequence 36
1) UDP <=> dUDP. Reaction R02018 (TY21A_02980, TY21A_13705, nrdB, nrdF), as in step 7 of reaction sequence 21.
2) dUDP <=> dUTP. Reaction R02331 (ndk), as in step 8 of reaction sequence 21.
3) dUTP <=> dUMP. dUTP + H2O <=> dUMP + Diphosphate (R02100, EC 3.6.1.23). Catalysed by dUTP diphosphatase: dut (TY21A_19245).
4) dUMP <=> dTMP. dUMP + 5,10-Methylenetetrahydrofolate <=> Dihydrofolate + dTMP (R02101, EC 2.1.1.45). Catalysed by thymidylate synthase: thyA (TY21A_14710).
5) dTMP <=> dTDP. ATP + dTMP <=> ADP + dTDP (R02094, EC 2.7.4.9). Catalysed by dTMP kinase: tmk (TY21A_08745).
6) dTDP <=> dTTP. ATP + dTDP <=> ADP + dTTP (R02093, EC 2.7.4.6). Catalysed by nucleoside-diphosphate kinase: ndk.

Reaction sequence 37
1) D-Glucose 1-phosphate <=> CDP-glucose. CTP + D-Glucose 1-phosphate <=> Diphosphate + CDP-glucose (R00956, EC 2.7.7.33). Catalysed by glucose-1-phosphate cytidylyltransferase: TY21A_03955.
2) CDP-glucose <=> CDP-4-dehydro-6-deoxy-D-glucose. CDP-glucose <=> CDP-4-dehydro-6-deoxy-D-glucose + H2O (R02426, EC 4.2.1.45). Catalysed by CDP-glucose 4,6-dehydratase: TY21A_03960.
3) CDP-4-dehydro-6-deoxy-D-glucose <=> CDP-4-dehydro-3,6-dideoxy-D-glucose. CDP-4-dehydro-3,6-dideoxy-D-glucose + NAD+ + H2O <=> CDP-4-dehydro-6-deoxy-D-glucose + NADH + H+ (R03391, EC 1.17.1.1). Catalysed by CDP-4-dehydro-6-deoxyglucose reductase, E3: TY21A_03950; CDP-4-dehydro-6-deoxyglucose reductase, E1: TY21A_03965. Alternatively: CDP-4-dehydro-3,6-dideoxy-D-glucose + NADP+ + H2O <=> CDP-4-dehydro-6-deoxy-D-glucose + NADPH + H+ (R03392, EC 1.17.1.1). Catalysed by CDP-4-dehydro-6-deoxyglucose reductase, E3: TY21A_03950; CDP-4-dehydro-6-deoxyglucose reductase, E1: TY21A_03965.
4) CDP-4-dehydro-3,6-dideoxy-D-glucose <=> CDP-3,6-dideoxy-D-glucose. CDP-3,6-dideoxy-D-glucose + NADP+ <=> CDP-4-dehydro-3,6-dideoxy-D-glucose + NADPH + H+ (R04265, EC 1.1.1.342). Catalysed by CDP-paratose synthetase: TY21A_03970.
5) CDP-3,6-dideoxy-D-glucose <=> CDP-3,6-dideoxy-D-mannose (R04266, EC 5.1.3.10). Catalysed by CDP-paratose 2-epimerase: TY21A_03975.

Reaction sequence 38
1) L-Glutamate <=> N-Acetyl-L-glutamate. Acetyl-CoA + L-Glutamate <=> CoA + N-Acetyl-L-glutamate (R00259, EC 2.3.1.1). Catalysed by amino-acid N-acetyltransferase: TY21A_14660.
2) N-Acetyl-L-glutamate <=> N-Acetyl-L-glutamate 5-phosphate. ATP + N-Acetyl-L-glutamate <=> ADP + N-Acetyl-L-glutamate 5-phosphate (R02649, EC 2.7.2.8). Catalysed by acetylglutamate kinase: TY21A_17675.
3) N-Acetyl-L-glutamate 5-phosphate <=> N-Acetyl-L-glutamate 5-semialdehyde. N-Acetyl-L-glutamate 5-semialdehyde + Orthophosphate + NADP+ <=> N-Acetyl-L-glutamate 5-phosphate + NADPH + H+ (R03443, EC 1.2.1.38). Catalysed by N-acetyl-gamma-glutamyl-phosphate reductase: argC (TY21A_17680).
4) N-Acetyl-L-glutamate 5-semialdehyde <=> N-Acetylornithine. N-Acetylornithine + 2-Oxoglutarate <=> N-Acetyl-L-glutamate 5-semialdehyde + L-Glutamate (R02283, EC 2.6.1.11). Catalysed by acetylornithine/N-succinyldiaminopimelate aminotransferase: argD.
5) N-Acetylornithine <=> L-Ornithine. N-Acetylornithine + H2O <=> Acetate + L-Ornithine (R00669, EC 3.5.1.16). Catalysed by acetylornithine deacetylase: TY21A_17685.

Reaction sequence 39
1) IMP <=> Xanthosine 5'-phosphate. IMP + NAD+ + H2O <=> Xanthosine 5'-phosphate + NADH + H+ (R01130, EC 1.1.1.205). Catalysed by IMP dehydrogenase: TY21A_01790.
2) Xanthosine 5'-phosphate <=> GMP. ATP + Xanthosine 5'-phosphate + Ammonia <=> AMP + Diphosphate + GMP (R01230, EC 6.3.5.2). Catalysed by GMP synthase (glutamine-hydrolysing): guaA (TY21A_01795), TY21A_02165. Alternatively: ATP + Xanthosine 5'-phosphate + L-Glutamine + H2O <=> AMP + Diphosphate + GMP + L-Glutamate (R01231, EC 6.3.5.2). Catalysed by GMP synthase (glutamine-hydrolysing): guaA, TY21A_02165.
3) GMP <=> GDP. ATP + GMP <=> ADP + GDP (R00332, EC 2.7.4.8). Catalysed by guanylate kinase: gmk (TY21A_19195).
4) GDP <=> GTP. ATP + GDP <=> ADP + GTP (R00330, EC 2.7.4.6). Catalysed by nucleoside-diphosphate kinase: ndk.

Reaction sequence 40
1) UMP <=> UDP. ATP + UMP <=> ADP + UDP (R00158, EC 2.7.4.22). Catalysed by uridylate kinase: pyrH (TY21A_01125).
2) UDP <=> UTP. ATP + UDP <=> ADP + UTP (R00156, EC 2.7.4.6). Catalysed by nucleoside-diphosphate kinase: ndk.
3) UTP <=> CTP. ATP + UTP + Ammonia <=> ADP + Orthophosphate + CTP (R00571, EC 6.3.4.2). Catalysed by CTP synthase: pyrG (TY21A_14430). Alternatively: ATP + UTP + L-Glutamine + H2O <=> ADP + Orthophosphate + CTP + L-Glutamate (R00573, EC 6.3.4.2). Catalysed by CTP synthase: pyrG.
4) CTP <=> CDP. ATP + CDP <=> ADP + CTP (R00570, EC 2.7.4.6). Catalysed by nucleoside-diphosphate kinase: ndk.

Reaction sequence 41
1) D-Glucuronate <=> D-Fructuronate (R01482, EC 5.3.1.12). Catalysed by glucuronate isomerase: TY21A_15450.
2) D-Fructuronate <=> D-Mannonate. D-Mannonate + NAD+ <=> D-Fructuronate + NADH + H+ (R02454, EC 1.1.1.57). Catalysed by fructuronate reductase: TY21A_15445.
3) D-Mannonate <=> 2-Dehydro-3-deoxy-D-gluconate. D-Mannonate <=> 2-Dehydro-3-deoxy-D-gluconate + H2O (R05606, EC 4.2.1.8). Catalysed by mannonate dehydratase: TY21A_15440; mannonate dehydratase: TY21A_07220.
4) 2-Dehydro-3-deoxy-D-gluconate <=> 2-Dehydro-3-deoxy-6-phospho-D-gluconate. ATP + 2-Dehydro-3-deoxy-D-gluconate <=> ADP + 2-Dehydro-3-deoxy-6-phospho-D-gluconate (R01541, EC 2.7.1.45). Catalysed by 2-dehydro-3-deoxygluconokinase: TY21A_19860.
5) 2-Dehydro-3-deoxy-6-phospho-D-gluconate <=> Pyruvate + D-Glyceraldehyde 3-phosphate. 2-Dehydro-3-deoxy-6-phospho-D-gluconate <=> D-Glyceraldehyde 3-phosphate + Pyruvate (R05605, EC 4.1.2.14). Catalysed by 2-dehydro-3-deoxyphosphogluconate aldolase / (4S)-4-hydroxy-2-oxoglutarate aldolase: TY21A_05060; 2-dehydro-3-deoxy-phosphogluconate aldolase: TY21A_19025.

Reaction sequence 42
1) Sedoheptulose 7-phosphate <=> D-glycero-beta-D-manno-Heptose 7-phosphate (R05645, EC 5.3.1.28). Catalysed by D-sedoheptulose 7-phosphate isomerase: gmhA (TY21A_12895).
2) D-glycero-beta-D-manno-Heptose 7-phosphate <=> D-glycero-beta-D-manno-Heptose 1,7-bisphosphate. ATP + D-glycero-beta-D-manno-Heptose 7-phosphate <=> ADP + D-glycero-beta-D-manno-Heptose 1,7-bisphosphate (R05646, EC 2.7.1.167). Catalysed by D-beta-D-heptose 7-phosphate kinase / D-beta-D-heptose 1-phosphate adenosyltransferase: TY21A_15795.
3) D-glycero-beta-D-manno-Heptose 1,7-bisphosphate <=> D-glycero-beta-D-manno-Heptose 1-phosphate. D-glycero-beta-D-manno-Heptose 1,7-bisphosphate + H2O <=> D-glycero-beta-D-manno-Heptose 1-phosphate + Orthophosphate (R05647, EC 3.1.3.82). Catalysed by D-glycero-D-manno-heptose 1,7-bisphosphate phosphatase: TY21A_01290.
4) D-glycero-beta-D-manno-Heptose 1-phosphate <=> ADP-D-glycero-beta-D-manno-heptose. ATP + D-glycero-beta-D-manno-Heptose 1-phosphate <=> Diphosphate + ADP-D-glycero-beta-D-manno-heptose (R05644, EC 2.7.7.70). Catalysed by D-beta-D-heptose 7-phosphate kinase / D-beta-D-heptose 1-phosphate adenosyltransferase: TY21A_15795.
5) ADP-D-glycero-beta-D-manno-heptose <=> ADP-L-glycero-beta-D-manno-heptose (R05176, EC 5.1.3.20). Catalysed by ADP-L-glycero-D-manno-heptose 6-epimerase: rfaD (TY21A_19350).

Reaction sequence 43
1) L-Aspartate <=> Iminoaspartate. L-Aspartate + Oxygen <=> Iminoaspartate + Hydrogen peroxide (R00481, EC 1.4.3.16). Catalysed by L-aspartate oxidase: TY21A_01365.
2) Iminoaspartate <=> Quinolinate. Quinolinate + 2 H2O + Orthophosphate <=> Iminoaspartate + Glycerone phosphate (R04292, EC 2.5.1.72). Catalysed by quinolinate synthase: TY21A_10785.
3) Quinolinate <=> Nicotinate D-ribonucleotide. Nicotinate D-ribonucleotide + Diphosphate + CO2 <=> Quinolinate + 5-Phospho-alpha-D-ribose 1-diphosphate (R03348, EC 2.4.2.19). Catalysed by nicotinate-nucleotide pyrophosphorylase (carboxylating): TY21A_00775.
4) Nicotinate D-ribonucleotide <=> Deamino-NAD+. ATP + Nicotinate D-ribonucleotide <=> Diphosphate + Deamino-NAD+ (R03005, EC 2.7.7.1, 2.7.7.18). Catalysed by nicotinate-nucleotide adenylyltransferase: nadD (TY21A_11265); HTH-type transcriptional regulator, transcriptional repressor of NAD biosynthesis genes: TY21A_23515.
5) Deamino-NAD+ <=> NAD+. ATP + Deamino-NAD+ + Ammonia <=> AMP + Diphosphate + NAD+ (R00189, EC 6.3.1.5). Catalysed by NAD+ synthase: nadE (TY21A_06045).

Reaction sequence 44
1) L-Valine <=> 3-Methyl-2-oxobutanoic acid. Reaction R01214 (TY21A_17185), as in step 5 of reaction sequence 7.
2) 3-Methyl-2-oxobutanoic acid <=> 2-Dehydropantoate. 5,10-Methylenetetrahydrofolate + 3-Methyl-2-oxobutanoic acid + H2O <=> Tetrahydrofolate + 2-Dehydropantoate (R01226, EC 2.1.2.11). Catalysed by 3-methyl-2-oxobutanoate hydroxymethyltransferase: panB (TY21A_00940).
3) 2-Dehydropantoate <=> (R)-Pantoate. (R)-Pantoate + NADP+ <=> 2-Dehydropantoate + NADPH + H+ (R02472, EC 1.1.1.169). Catalysed by 2-dehydropantoate 2-reductase: TY21A_01440, TY21A_12325.
4) New starting compound: L-Aspartate <=> beta-Alanine. L-Aspartate <=> beta-Alanine + CO2 (R00489, EC 4.1.1.11). Catalysed by aspartate 1-decarboxylase: TY21A_00930.
5) (R)-Pantoate + beta-Alanine <=> Pantothenate. ATP + (R)-Pantoate + beta-Alanine <=> AMP + Diphosphate + Pantothenate (R02473, EC 6.3.2.1). Catalysed by pantoate--beta-alanine ligase: panC (TY21A_00935).

Reaction sequence 45
1) Pantothenate <=> D-4'-Phosphopantothenate. ATP + Pantothenate <=> ADP + D-4'-Phosphopantothenate (R03018, EC 2.7.1.33). Catalysed by type I pantothenate kinase: TY21A_17620.
2) D-4'-Phosphopantothenate <=> (R)-4'-Phosphopantothenoyl-L-cysteine. CTP + D-4'-Phosphopantothenate + L-Cysteine <=> CMP + Diphosphate + (R)-4'-Phosphopantothenoyl-L-cysteine (R04231, EC 6.3.2.5). Catalysed by phosphopantothenoylcysteine decarboxylase / phosphopantothenate---cysteine ligase: TY21A_19250.
3) (R)-4'-Phosphopantothenoyl-L-cysteine <=> Pantetheine 4'-phosphate. (R)-4'-Phosphopantothenoyl-L-cysteine <=> Pantetheine 4'-phosphate + CO2 (R03269, EC 4.1.1.36). Catalysed by phosphopantothenoylcysteine decarboxylase / phosphopantothenate---cysteine ligase: TY21A_19250.
4) Pantetheine 4'-phosphate <=> Dephospho-CoA. ATP + Pantetheine 4'-phosphate <=> Diphosphate + Dephospho-CoA (R03035, EC 2.7.7.3). Catalysed by pantetheine-phosphate adenylyltransferase: coaD (TY21A_19275).
5) Dephospho-CoA <=> CoA. ATP + Dephospho-CoA <=> ADP + CoA (R00130, EC 2.7.1.24). Catalysed by dephospho-CoA kinase: coaE (TY21A_00750).

Reaction sequence 46
1) Pimeloyl-[acyl-carrier protein] <=> 8-Amino-7-oxononanoate. Pimeloyl-[acyl-carrier protein] + L-Alanine <=> 8-Amino-7-oxononanoate + Acyl-carrier protein + CO2 (R10124, EC 2.3.1.47). Catalysed by 8-amino-7-oxononanoate synthase: TY21A_10635.
2) New starting compound: Pimeloyl-CoA <=> 8-Amino-7-oxononanoate. Pimeloyl-CoA + L-Alanine <=> 8-Amino-7-oxononanoate + CoA + CO2 (R03210, EC 2.3.1.47). Catalysed by 8-amino-7-oxononanoate synthase: TY21A_10635.
3) 8-Amino-7-oxononanoate <=> 7,8-Diaminononanoate. S-Adenosyl-L-methionine + 8-Amino-7-oxononanoate <=> S-Adenosyl-4-methylthio-2-oxobutanoate + 7,8-Diaminononanoate (R03231, EC 2.6.1.62). Catalysed by adenosylmethionine---8-amino-7-oxononanoate aminotransferase: TY21A_10645.
4) 7,8-Diaminononanoate <=> Dethiobiotin. ATP + 7,8-Diaminononanoate + CO2 <=> ADP + Orthophosphate + Dethiobiotin (R03182, EC 6.3.3.3). Catalysed by dethiobiotin synthetase: TY21A_07135, bioD (TY21A_10625).
5) Dethiobiotin <=> Biotin. Dethiobiotin + Sulfur donor + 2 S-Adenosyl-L-methionine + 2 e- + 2 H+ <=> Biotin + 2 L-Methionine + 2 5'-Deoxyadenosine (R01078, EC 2.8.1.6). Catalysed by biotin synthase: TY21A_10640.

Reaction sequence 47
1) Ascorbate <=> L-Ascorbate 6-phosphate. Protein N(pi)-phospho-L-histidine + Ascorbate <=> Protein histidine + L-Ascorbate 6-phosphate (R07671, EC 2.7.1.194). Catalysed by ascorbate PTS system EIIA or EIIAB component: TY21A_02650, TY21A_22575; ascorbate PTS system EIIB component: TY21A_02655, TY21A_10215, TY21A_22570; ascorbate PTS system EIIC component: ulaA (TY21A_02660), TY21A_10220, ulaA (TY21A_22560).
2) L-Ascorbate 6-phosphate <=> 3-Dehydro-L-gulonate 6-phosphate. L-Ascorbate 6-phosphate + H2O <=> 3-Dehydro-L-gulonate 6-phosphate (R07677, EC 3.1.1.-). Catalysed by L-ascorbate 6-phosphate lactonase: TY21A_22555.
3) 3-Dehydro-L-gulonate 6-phosphate <=> L-Xylulose 5-phosphate. 3-Dehydro-L-gulonate 6-phosphate + H+ <=> L-Xylulose 5-phosphate + CO2 (R07125, EC 4.1.1.85). Catalysed by 3-dehydro-L-gulonate-6-phosphate decarboxylase: sgbH (TY21A_19530), ulaD (TY21A_22580).
4) L-Xylulose 5-phosphate <=> L-Ribulose 5-phosphate. L-Ribulose 5-phosphate <=> L-Xylulose 5-phosphate (R03244, EC 5.1.3.22). Catalysed by L-ribulose-5-phosphate 3-epimerase: TY21A_19525, TY21A_22585.
5) L-Ribulose 5-phosphate <=> D-Xylulose 5-phosphate (R05850, EC 5.1.3.4). Catalysed by L-ribulose-5-phosphate 4-epimerase: araD (TY21A_00540), sgbE (TY21A_19520), sgaE (TY21A_22590).

Reaction sequence 48
1) Nitrate <=> Nitrite. Nitrite + Acceptor + H2O <=> Nitrate + Reduced acceptor (R00798, EC 1.7.99.-). Catalysed by nitrate reductase / nitrite oxidoreductase, alpha subunit: TY21A_07560, TY21A_08505; nitrate reductase / nitrite oxidoreductase, beta subunit: TY21A_07565, TY21A_08500; nitrate reductase gamma subunit: TY21A_08490; nitrate reductase (cytochrome): TY21A_03075; nitrate reductase (cytochrome), electron transfer subunit: napB (TY21A_03095). Alternatively: Nitrate + Hydroquinone <=> Nitrite + Quinone + H2O (R09497, EC 1.7.5.1). Catalysed by nitrate reductase / nitrite oxidoreductase, alpha subunit: TY21A_07560, TY21A_08505; nitrate reductase / nitrite oxidoreductase, beta subunit: TY21A_07565, TY21A_08500; nitrate reductase gamma subunit: TY21A_08490. Alternatively: 2 Ferrocytochrome + Nitrate <=> 2 Ferricytochrome + Nitrite + H2O (R03071, EC 1.9.6.1). Catalysed by nitrate reductase (cytochrome): TY21A_03075.
2) Nitrite <=> Ammonia. Ammonia + 3 NAD+ + 2 H2O <=> Nitrite + 3 NADH + 3 H+ (R00787, EC 1.7.1.15). Catalysed by nitrite reductase (NADH) large subunit: TY21A_20505; nitrite reductase (NADH) small subunit: nirD (TY21A_20500). Alternatively: Ammonia + 2 H2O + 6 Ferricytochrome c <=> Nitrite + 6 Ferrocytochrome c + 6 H+ (R05712, EC 1.7.2.2). Catalysed by nitrite reductase (cytochrome c-552): nrfA (TY21A_21260).

Reaction sequence 49
1) GTP <=> (8S)-3',8-Cyclo-7,8-dihydroguanosine 5'-triphosphate. GTP + S-Adenosyl-L-methionine + Reduced acceptor <=> (8S)-3',8-Cyclo-7,8-dihydroguanosine 5'-triphosphate + 5'-Deoxyadenosine + L-Methionine + Acceptor (R09394, EC 4.1.99.22). Catalysed by GTP 3',8-cyclase: moaA (TY21A_10600).
2) (8S)-3',8-Cyclo-7,8-dihydroguanosine 5'-triphosphate <=> Precursor Z. (8S)-3',8-Cyclo-7,8-dihydroguanosine 5'-triphosphate + H2O <=> Precursor Z + Diphosphate (R11372, EC 4.6.1.17). Catalysed by cyclic pyranopterin monophosphate synthase: moaC (TY21A_10590).
3) Precursor Z <=> Molybdopterin. Precursor Z + 2 Thiocarboxy-[sulfur-carrier protein] <=> Molybdopterin + 2 Sulfur-carrier protein (R09395, EC 2.8.1.12). Catalysed by molybdopterin synthase catalytic subunit: moaE (TY21A_10580).
4) Molybdopterin <=> Adenylated molybdopterin. ATP + Molybdopterin <=> Diphosphate + Adenylated molybdopterin (R09726, EC 2.7.7.75). Catalysed by molybdopterin adenylyltransferase: TY21A_10595; molybdopterin adenylyltransferase: mogA (TY21A_00035).
5) Adenylated molybdopterin <=> Molybdoenzyme molybdenum cofactor. Adenylated molybdopterin + Molybdate <=> Molybdoenzyme molybdenum cofactor + AMP + H2O (R09735, EC 2.10.1.1). Catalysed by molybdopterin molybdotransferase: TY21A_10370.

Reaction sequence 50
1) IMP <=> N6-(1,2-Dicarboxyethyl)-AMP. GTP + IMP + L-Aspartate <=> GDP + Orthophosphate + N6-(1,2-Dicarboxyethyl)-AMP (R01135, EC 6.3.4.4). Catalysed by adenylosuccinate synthase: TY21A_22475.
2) N6-(1,2-Dicarboxyethyl)-AMP <=> AMP. N6-(1,2-Dicarboxyethyl)-AMP <=> Fumarate + AMP (R01083, EC 4.3.2.2). Catalysed by adenylosuccinate lyase: TY21A_08580.
3) AMP <=> ADP. ATP + AMP <=> 2 ADP (R00127, EC 2.7.4.3). Catalysed by adenylate kinase: adk (TY21A_12040).
4) ADP <=> ATP. ATP + NDP <=> ADP + Nucleoside triphosphate (R00331, EC 2.7.4.6). Catalysed by nucleoside-diphosphate kinase: ndk.

Reaction sequence 51
1) L-Arginine <=> Agmatine. L-Arginine <=> Agmatine + CO2 (R00566, EC 4.1.1.19). Catalysed by arginine decarboxylase: TY21A_21380; arginine decarboxylase: TY21A_15165.
2) Agmatine <=> Putrescine. Agmatine + H2O <=> Putrescine + Urea (R01157, EC 3.5.3.11). Catalysed by agmatinase: TY21A_15160.
3) New starting compound: S-Adenosyl-L-methionine <=> S-Adenosylmethioninamine. S-Adenosyl-L-methionine + H+ <=> S-Adenosylmethioninamine + CO2 (R00178, EC 4.1.1.50). Catalysed by S-adenosylmethionine decarboxylase: TY21A_00875.
4) S-Adenosylmethioninamine + Putrescine <=> Spermidine. S-Adenosylmethioninamine + Putrescine <=> 5'-Methylthioadenosine + Spermidine (R01920, EC 2.5.1.16). Catalysed by spermidine synthase: TY21A_00880.

Reaction sequence 52
1) D-Ribulose 5-phosphate <=> D-Arabinose 5-phosphate. D-Arabinose 5-phosphate <=> D-Ribulose 5-phosphate (R01530, EC 5.3.1.13). Catalysed by arabinose-5-phosphate isomerase: TY21A_16380.
2) D-Arabinose 5-phosphate <=> 3-Deoxy-D-manno-octulosonate 8-phosphate. 3-Deoxy-D-manno-octulosonate 8-phosphate + Orthophosphate <=> Phosphoenolpyruvate + D-Arabinose 5-phosphate + H2O (R03254, EC 2.5.1.55). Catalysed by 2-dehydro-3-deoxyphosphooctonate aldolase (KDO 8-P synthase): TY21A_05650.
3) 3-Deoxy-D-manno-octulosonate 8-phosphate <=> 3-Deoxy-D-manno-octulosonate. 3-Deoxy-D-manno-octulosonate 8-phosphate + H2O <=> 3-Deoxy-D-manno-octulosonate + Orthophosphate (R03350, EC 3.1.3.45). Catalysed by 3-deoxy-D-manno-octulosonate 8-phosphate phosphatase (KDO 8-P phosphatase): TY21A_16385.
4) 3-Deoxy-D-manno-octulosonate <=> CMP-3-deoxy-D-manno-octulosonate. CTP + 3-Deoxy-D-manno-octulosonate <=> Diphosphate + CMP-3-deoxy-D-manno-octulosonate (R03351, EC 2.7.7.38). Catalysed by 3-deoxy-manno-octulosonate cytidylyltransferase (CMP-KDO synthetase): TY21A_09905.

Reaction sequence 53 (genes listed for only part of it)
1) L-Histidine <=> Urocanate. L-Histidine <=> Urocanate + Ammonia (R01168, EC 4.3.1.3). Catalysed by histidine ammonia-lyase: TY21A_10655.
2) Urocanate <=> 4-Imidazolone-5-propanoate. 4-Imidazolone-5-propanoate <=> Urocanate + H2O (R02914, EC 4.2.1.49). Catalysed by urocanate hydratase: TY21A_10660.
3) 4-Imidazolone-5-propanoate <=> N-Formimino-L-glutamate. 4-Imidazolone-5-propanoate + H2O <=> N-Formimino-L-glutamate (R02288, EC 3.5.2.7). Catalysed by imidazolonepropionase: TY21A_10675.
4) N-Formimino-L-glutamate <=> N-Formyl-L-glutamate. Reaction R02286. No gene is listed for this step.

The pathway described above: Metabolic pathways - Salmonella enterica subsp. enterica serovar Typhi Ty21a
KEGG pathway sent01100
